A KEGG organism pathway
Organism: Bifidobacterium longum subsp. longum JDM301 (Prokaryotes > Bacteria > Actinomycetota > Bifidobacterium)
Genes are placed on KEGG's reference pathway by orthology. The organism may not use every step.

[Genes]
BLJ_1578: glycosyl transferase, family 4 [K02851; EC 2.7.8.33, 2.7.8.35]

This pathway is Exopolysaccharide biosynthesis - Bifidobacterium longum subsp. longum JDM301.
KEGG pathway bll00543
Class: Metabolism > Glycan biosynthesis and metabolism
